One subsystem of iHN637_CO2 (FrekMown/chemocobra), a genome-scale metabolic model of an organism or community that the file does not name: 2 reactions.
The model file names no subsystems; reactions are grouped by the subsystem or pathway that their identifiers have in BiGG, VMH, KEGG or MetaCyc, so a group may be only a fragment of its pathway.

Boundary reactions, cytosol, leaves the system: (2R,4S)-2-methyl-2,3,3,4-tetrahydroxytetrahydrofuran; Succinate.

Subsystem: Intracellular demand